Cardiolipin Biosynthesis CL(18:1(9Z)/16:0/20:5(5Z,8Z,11Z,14Z,17Z)/18:2(9Z,12Z)) (SMP0291621)

Organism: Mus musculus
Category: Metabolite Pathway / Metabolic

Reactions among these elements:
1. Cytidine triphosphate + PA(18:1(9Z)/16:0) => Pyrophosphate + CDP-DG(18:1(9Z)/16:0); catalysed by Phosphatidate cytidylyltransferase 2 (Cds2)
2. Dihydroxyacetone phosphate + NADH => Glycerol 3-phosphate + NAD; catalysed by Glycerol-3-phosphate dehydrogenase [NAD(+)], cytoplasmic (Gpd1)
3. CDP-DG(18:1(9Z)/16:0) + Glycerol 3-phosphate => PGP(18:1(9Z)/16:0) + Cytidine monophosphate; catalysed by CDP-diacylglycerol--glycerol-3-phosphate 3-phosphatidyltransferase, mitochondrial (Pgs1)
4. Oleoyl-CoA + Glycerol 3-phosphate => Coenzyme A + LysoPA(18:1(9Z)/0:0); catalysed by Glycerol-3-phosphate acyltransferase (Gpam), glycerol-3-phosphate acyltransferase

Proteins:
Glycerol-3-phosphate dehydrogenase [NAD(+)], cytoplasmic (Gpd1, P13707); Glycerol-3-phosphate dehydrogenase [NAD(+)], cytoplasmic (Gpd1, Q5DTS5); 1-Acyl-sn-glycerol-3-phosphate acyltransferase epsilon (Agpat5, Q9D1E8); 1-acyl-sn-glycerol-3-phosphate acyltransferase epsilon (Agpat5, Q8CGN6); Phosphatidate cytidylyltransferase 2 (Cds2, Q99L43); Phosphatidate cytidylyltransferase 2 (Cds2, Q6NSU1); CDP-diacylglycerol--glycerol-3-phosphate 3-phosphatidyltransferase, mitochondrial (Pgs1, Q8BHF7); CDP-diacylglycerol--glycerol-3-phosphate 3-phosphatidyltransferase, mitochondrial (Pgs1, Q8R4R7); Phosphatidylglycerophosphatase and protein-tyrosine phosphatase 1 (Ptpmt1, Q66GT5); Phosphatidylglycerophosphatase and protein-tyrosine phosphatase 1 (Ptpmt1, Q9D622); Glycerol-3-phosphate acyltransferase; Cardiolipin synthase

Genes in the diagram:
Gpam, Crls1

Metabolites:
CDP-DG(18:1(9Z)/16:0); Coenzyme A; Cytidine monophosphate; Cytidine triphosphate; Dihydroxyacetone phosphate; Glycerol 3-phosphate; Hydrogen Ion; LysoPA(18:1(9Z)/0:0); NAD; NADH; Oleoyl-CoA; PA(18:1(9Z)/16:0); PG(16:0/16:0); PGP(18:1(9Z)/16:0); Phosphate; Pyrophosphate; Water

Description:
Cardiolipin (CL) is an important component of the inner mitochondrial membrane where it constitutes about 20% of the total lipid composition. It is essential for the optimal function of numerous enzymes that are involved in mitochondrial energy metabolism (Wikipedia). Cardiolipin biosynthesis occurs mainly in the mitochondria, but there also exists an alternative synthesis route for CDP-diacylglycerol that takes place in the endoplasmic reticulum. This second route may supplement this pathway. All membrane-localized enzymes are coloured dark green in the image. First, dihydroxyacetone phosphate (or glycerone phosphate) from glycolysis is used by the cytosolic enzyme glycerol-3-phosphate dehydrogenase [NAD(+)] to synthesize sn-glycerol 3-phosphate. Second, the mitochondrial outer membrane enzyme glycerol-3-phosphate acyltransferase esterifies an acyl-group to the sn-1 position of sn-glycerol 3-phosphate to form 1-acyl-sn-glycerol 3-phosphate (lysophosphatidic acid or LPA). Third, the enzyme 1-acyl-sn-glycerol-3-phosphate acyltransferase converts LPA into phosphatidic acid (PA or 1,2-diacyl-sn-glycerol 3-phosphate) by esterifying an acyl-group to the sn-2 position of the glycerol backbone. PA is then transferred to the inner mitochondrial membrane to continue cardiolipin synthesis. Fourth, magnesium-dependent phosphatidate cytidylyltransferase catalyzes the conversion of PA into CDP-diacylglycerol. Fifth, CDP-diacylglycerol--glycerol-3-phosphate 3-phosphatidyltransferase synthesizes phosphatidylglycerophosphate (PGP). Sixth, phosphatidylglycerophosphatase and protein-tyrosine phosphatase dephosphorylates PGP to form phosphatidylglycerol (PG). Last, cardiolipin synthase catalyzes the synthesis of cardiolipin by transferring a phosphatidyl group from a second CDP-diacylglycerol to PG. It requires a divalent metal cation cofactor.

References:
PMID 3027100, PMID 3755721, PMID 3015943, PMID 1721057, PMID 16682971, PMID 16141072